One subsystem of SRR9221928.asm1 (Gibbons-Lab/2021_microbiome_course_data), a genome-scale metabolic model of an organism or community that the file does not name: 3 reactions and 2 genes.
The model file names no subsystems; reactions are grouped by the subsystem or pathway that their identifiers have in BiGG, VMH, KEGG or MetaCyc, so a group may be only a fragment of its pathway.

reaction | equation | compartment | EC | gene rule | PMID
Pyridoxamine-pyruvic transaminase | Pyridoxamine + Pyruvate <=> L-Alanine + Pyridoxal | cytosol | - | - | -
Pyridoxine:NADP+ 4-oxidoreductase | H+ + Nicotinamide adenine dinucleotide phosphate - reduced + Pyridoxal => Nicotinamide adenine dinucleotide phosphate + Pyridoxine | cytosol | 1.1.1.65 | k141_303_334 | -
Pyridoxine oxidase | O2 + Pyridoxine => Hydrogen peroxide + Pyridoxal | cytosol | 1.1.3.12, 1.4.3.5 | k141_349_240 | -

Subsystem: Vitamin B6 metabolism